# Degradation of aromatic compounds - Zonotrichia leucophrys gambelii (white-crowned sparrow)
KEGG pathway zle01220
Organism: Zonotrichia leucophrys gambelii (white-crowned sparrow) (Eukaryotes > Animals > Birds > Passeriformes)
The steps and any description are KEGG's general ones. This genome's genes are matched to them by orthology.
Only part of this genome's gene assignments is listed here.
Class: Pathway map

Microorganisms are known to be capable of degrading diverse chemical substances including man-made chemicals in the environment that are mostly aromatic compounds. This diagram illustrates combination patterns of reaction modules for biodegradation of aromatic compounds, consisting of three main types of ring dihydroxylation modules, followed by meta- or ortho-cleavage modules, together with an optional preprocessing module for converting methyl group to carboxyl group on the aromatic ring.

## Reactions
* epsilon-Caprolactone => 6-Hydroxyhexanoic acid. epsilon-Caprolactone + H2O <=> 6-Hydroxyhexanoic acid (R03751, EC 3.1.1.17). Catalysed by gluconolactonase: 135448980.
* 6-Hydroxyhexanoic acid => Adipate semialdehyde. 6-Hydroxyhexanoic acid + NADP+ <=> Adipate semialdehyde + NADPH + H+ (R05231, EC 1.1.1.2). Catalysed by alcohol dehydrogenase (NADP+): AKR1A1 (135450999).
* 1-Hydroxymethylnaphthalene => 1-Naphthaldehyde. 1-Hydroxymethylnaphthalene + NAD+ <=> 1-Naphthaldehyde + NADH + H+ (R06917, EC 1.1.1.1). Catalysed by S-(hydroxymethyl)glutathione dehydrogenase / alcohol dehydrogenase: 135446772.
* (2-Naphthyl)methanol => 2-Naphthaldehyde. (2-Naphthyl)methanol + NAD+ <=> 2-Naphthaldehyde + NADH + H+ (R06927, EC 1.1.1.1). Catalysed by S-(hydroxymethyl)glutathione dehydrogenase / alcohol dehydrogenase: 135446772.
